# Cardiolipin Biosynthesis CL(13:0/13:0/a-21:0/i-24:0) (PW227013)

Organism: Homo sapiens
Category: Metabolic

## Reactions among these elements
1. Dihydroxyacetone phosphate + NADH => Glycerol 3-phosphate + NAD; catalysed by Glycerol-3-phosphate dehydrogenase [NAD(+)], cytoplasmic (GPD1)

## Proteins
Glycerol-3-phosphate dehydrogenase [NAD(+)], cytoplasmic (GPD1, P21695); 1-Acyl-sn-glycerol-3-phosphate acyltransferase epsilon (AGPAT5, Q9NUQ2); Phosphatidate cytidylyltransferase 2 (CDS2, O95674); CDP-diacylglycerol--glycerol-3-phosphate 3-phosphatidyltransferase, mitochondrial (PGS1, Q32NB8); Phosphatidylglycerophosphatase and protein-tyrosine phosphatase 1 (PTPMT1, Q8WUK0); Cardiolipin synthase (CRLS1, Q9UJA2); Glycerol-3-phosphate acyltransferase

## Genes in the diagram
GPAM

## Metabolites
CDP-DG(a-21:0/i-24:0); Coenzyme A; Cytidine monophosphate; Cytidine triphosphate; Dihydroxyacetone phosphate; Glycerol 3-phosphate; Hydrogen Ion; NAD; NADH; PG(16:0/16:0); Phosphate; Pyrophosphate; Tridecanoyl-CoA; Water

## Summary
Cardiolipin (CL) is an important component of the inner mitochondrial membrane where it constitutes about 20% of the total lipid composition. It is essential for the optimal function of numerous enzymes that are involved in mitochondrial energy metabolism (Wikipedia). Cardiolipin biosynthesis occurs mainly in the mitochondria, but there also exists an alternative synthesis route for CDP-diacylglycerol that takes place in the endoplasmic reticulum. This second route may supplement this pathway. All membrane-localized enzymes are coloured dark green in the image. First, dihydroxyacetone phosphate (or glycerone phosphate) from glycolysis is used by the cytosolic enzyme glycerol-3-phosphate dehydrogenase [NAD(+)] to synthesize sn-glycerol 3-phosphate. Second, the mitochondrial outer membrane enzyme glycerol-3-phosphate acyltransferase esterifies an acyl-group to the sn-1 position of sn-glycerol 3-phosphate to form 1-acyl-sn-glycerol 3-phosphate (lysophosphatidic acid or LPA). Third, the enzyme 1-acyl-sn-glycerol-3-phosphate acyltransferase converts LPA into phosphatidic acid (PA or 1,2-diacyl-sn-glycerol 3-phosphate) by esterifying an acyl-group to the sn-2 position of the glycerol backbone. PA is then transferred to the inner mitochondrial membrane to continue cardiolipin synthesis. Fourth, magnesium-dependent phosphatidate cytidylyltransferase catalyzes the conversion of PA into CDP-diacylglycerol. Fifth, CDP-diacylglycerol--glycerol-3-phosphate 3-phosphatidyltransferase synthesizes phosphatidylglycerophosphate (PGP). Sixth, phosphatidylglycerophosphatase and protein-tyrosine phosphatase dephosphorylates PGP to form phosphatidylglycerol (PG). Last, cardiolipin synthase catalyzes the synthesis of cardiolipin by transferring a phosphatidyl group from a second CDP-diacylglycerol to PG. It requires a divalent metal cation cofactor.

## References
PMID 16678169, PMID 21173190, PMID 22409430, PMID 18238778